De Novo Triacylglycerol Biosynthesis TG(a-25:0/a-25:0/16:0) (SMP0107140, PW108181)

Organism: Rattus norvegicus
Category: Metabolic

Summary
A triglyceride (TG, triacylglycerol, TAG, or triacylglyceride) is an ester derived from glycerol and three fatty acids. Triglycerides are the main constituents of body fat in humans and other animals, as well as vegetable fat. They are also present in the blood to enable the bidirectional transference of adipose fat and blood glucose from the liver, and are a major component of human skin oils (Wikipedia). De novo biosynthesis of triglycerides is also known as the phosphatidic acid pathway, and it is mainly associated with the liver and adipose tissue. All membrane-localized enzymes are coloured dark green in the image. First, dihydroxyacetone phosphate (or glycerone phosphate) from glycolysis is used by the cytosolic enzyme glycerol-3-phosphate dehydrogenase [NAD(+)] to synthesize sn-glycerol 3-phosphate. Second, the mitochondrial outer membrane enzyme glycerol-3-phosphate acyltransferase esterifies an acyl-group to the sn-1 position of sn-glycerol 3-phosphate to form 1-acyl-sn-glycerol 3-phosphate (lysophosphatidic acid or LPA). The next three steps are localized to the endoplasmic reticulum membrane. The enzyme 1-acyl-sn-glycerol-3-phosphate acyltransferase converts LPA into phosphatidic acid (1,2-diacyl-sn-glycerol 3-phosphate) by esterifying an acyl-group to the sn-2 position of the glycerol backbone. Next, magnesium-dependent phosphatidate phosphatase catalyzes the conversion of phosphatidic acid into diacylglycerol. Last, the enzyme diacylglycerol O-acyltransferase synthesizes triacylglycerol from diacylglycerol and a fatty acyl-CoA.

Reactions
1. NADH + Dihydroxyacetone phosphate + Hydrogen Ion => NAD + Glycerol 3-phosphate; catalyst: Glycerol-3-phosphate dehydrogenase [NAD(+)], cytoplasmic (Gpd1l)
2. Anteisopentacosanoyl-CoA + Glycerol 3-phosphate => Coenzyme A + LPA(a-25:0/0:0); catalyst: Glycerol-3-phosphate acyltransferase 2, mitochondrial (Gpat2)
3. Transport: LPA(a-25:0/0:0) [Mitochondrial Outer Membrane] => LPA(a-25:0/0:0) [Endoplasmic Reticulum Membrane]
4. LPA(a-25:0/0:0) + Anteisopentacosanoyl-CoA => Coenzyme A + PA(a-25:0/a-25:0); catalyst: 1-acylglycerol-3-phosphate O-acyltransferase 1
5. Water + PA(a-25:0/a-25:0) => DG(a-25:0/a-25:0/0:0) + Phosphate; catalyst: Lipin 2
6. DG(a-25:0/a-25:0/0:0) + Palmityl-CoA => Coenzyme A + TG(a-25:0/a-25:0/16:0); catalyst: Diacylglycerol O-acyltransferase (Dgat1)

Linked pathways
Glycolysis via Dihydroxyacetone phosphate

Proteins
Glycerol-3-phosphate dehydrogenase [NAD(+)] (Gpd1l, D3ZAP9); Glycerol-3-phosphate acyltransferase 2, mitochondrial (Gpat2, D3ZI76); 1-acylglycerol-3-phosphate O-acyltransferase 1; Lipin 2; Diacylglycerol O-acyltransferase 1 (Dgat1, Q9ERM3)

Metabolites
Anteisopentacosanoyl-CoA; Coenzyme A; DG(a-25:0/a-25:0/0:0); Dihydroxyacetone phosphate; Glycerol 3-phosphate; Hydrogen Ion; LPA(a-25:0/0:0); NAD; NADH; PA(a-25:0/a-25:0); Palmityl-CoA; Phosphate; TG(a-25:0/a-25:0/16:0); Water